bin37.fa_assembly.RAST.mdl (vicru93/Community-scale-metabolic-modelling-in-AD): Galactose metabolism
Organism: an organism or community that the file does not name
17 reactions and 36 genes.
The model file names no subsystems; reactions are grouped by the subsystem or pathway that their identifiers have in BiGG, VMH, KEGG or MetaCyc, so a group may be only a fragment of its pathway.

1. UTP:D-Tagatose 6-phosphate 1-phosphotransferase (rxn02316_c0), EC 2.7.1.11
   UTP + D-Tagatose 6-phosphate => UDP + H+ + D-Tagatose 1,6-biphosphate  (cytosol)
   Genes: bin37.fa_assembly.RAST.CDS.2061_mRNA and bin37.fa_assembly.RAST.CDS.2061
   KEGG R03238; MetaNetX MNXR108040

2. ATP:D-tagatose-6-phosphate 1-phosphotransferase (rxn02314_c0), EC 2.7.1.144, 2.7.1.56, 2.7.1.11
   ATP + D-Tagatose 6-phosphate <=> ADP + H+ + D-Tagatose 1,6-biphosphate  (cytosol)
   Genes: bin37.fa_assembly.RAST.CDS.2061_mRNA and bin37.fa_assembly.RAST.CDS.2061
   Rhea 12421, 12423; KEGG R03236; MetaNetX MNXR102509

3. ITP:D-Tagatose 6-phosphate 1-phosphotransferase (rxn02317_c0), EC 2.7.1.11
   ITP + D-Tagatose 6-phosphate <=> H+ + IDP + D-Tagatose 1,6-biphosphate  (cytosol)
   Genes: bin37.fa_assembly.RAST.CDS.2061_mRNA and bin37.fa_assembly.RAST.CDS.2061
   KEGG R03239; MetaNetX MNXR108041

4. 3-O-alpha-D-Galactosyl-1D-myo-inositol galactohydrolase (rxn00890_c0), EC 3.2.1.22
   H2O + Galactinol <=> Galactose + L-Inositol  (cytosol)
   Genes: bin37.fa_assembly.RAST.CDS.1302 and bin37.fa_assembly.RAST.CDS.1303 and bin37.fa_assembly.RAST.CDS.530 and bin37.fa_assembly.RAST.CDS.530_mRNA and bin37.fa_assembly.RAST.CDS.1585_mRNA and bin37.fa_assembly.RAST.CDS.1302_mRNA and bin37.fa_assembly.RAST.CDS.1303_mRNA and bin37.fa_assembly.RAST.CDS.1585
   KEGG R06093, R01194; MetaNetX MNXR99984

5. Epimelibiose galactohydrolase (rxn00977_c0), EC 3.2.1.22
   H2O + Epimelibiose <=> Galactose + D-Mannose  (cytosol)
   Genes: bin37.fa_assembly.RAST.CDS.1302 and bin37.fa_assembly.RAST.CDS.1303 and bin37.fa_assembly.RAST.CDS.530 and bin37.fa_assembly.RAST.CDS.530_mRNA and bin37.fa_assembly.RAST.CDS.1585_mRNA and bin37.fa_assembly.RAST.CDS.1302_mRNA and bin37.fa_assembly.RAST.CDS.1303_mRNA and bin37.fa_assembly.RAST.CDS.1585
   KEGG R06142, R01329; MetaNetX MNXR97918

6. melibiose galactohydrolase (rxn00817_c0), EC 3.2.1.22
   H2O + Melibiose <=> D-Glucose + Galactose  (cytosol)
   Genes: bin37.fa_assembly.RAST.CDS.1302 and bin37.fa_assembly.RAST.CDS.1303 and bin37.fa_assembly.RAST.CDS.530 and bin37.fa_assembly.RAST.CDS.530_mRNA and bin37.fa_assembly.RAST.CDS.1585_mRNA and bin37.fa_assembly.RAST.CDS.1302_mRNA and bin37.fa_assembly.RAST.CDS.1303_mRNA and bin37.fa_assembly.RAST.CDS.1585
   Rhea 28666; KEGG R06091, R01101; MetaNetX MNXR140007, MNXR97317

7. Galactosylglycerol galactohydrolase (rxn00819_c0), EC 3.2.1.22
   H2O + Galactosylglycerol <=> Glycerol + Galactose  (cytosol)
   Genes: bin37.fa_assembly.RAST.CDS.1302 and bin37.fa_assembly.RAST.CDS.1303 and bin37.fa_assembly.RAST.CDS.530 and bin37.fa_assembly.RAST.CDS.530_mRNA and bin37.fa_assembly.RAST.CDS.1585_mRNA and bin37.fa_assembly.RAST.CDS.1302_mRNA and bin37.fa_assembly.RAST.CDS.1303_mRNA and bin37.fa_assembly.RAST.CDS.1585
   KEGG R01104; MetaNetX MNXR100115, MNXR138478

8. ATP:D-galactose 1-phosphotransferase (rxn00808_c0), EC 2.7.1.6
   ATP + Galactose => ADP + H+ + D-Galactose 1-phosphate  (cytosol)
   Genes: bin37.fa_assembly.RAST.CDS.991_mRNA and bin37.fa_assembly.RAST.CDS.646 and bin37.fa_assembly.RAST.CDS.991 and bin37.fa_assembly.RAST.CDS.646_mRNA
   KEGG R01092; MetaNetX MNXR99985

9. ATP:D-galactose 1-phosphotransferase (rxn15121_c0), EC 2.7.1.6
   ATP + alpha-D-Galactose <=> ADP + H+ + D-Galactose 1-phosphate  (cytosol)
   Genes: bin37.fa_assembly.RAST.CDS.991_mRNA and bin37.fa_assembly.RAST.CDS.646 and bin37.fa_assembly.RAST.CDS.991 and bin37.fa_assembly.RAST.CDS.646_mRNA
   Rhea 13556; KEGG R01092

10. Melibiitol galactohydrolase (rxn02093_c0), EC 3.2.1.22
   H2O + Melibiitol <=> Galactose + Sorbitol  (cytosol)
   Genes: bin37.fa_assembly.RAST.CDS.1302 and bin37.fa_assembly.RAST.CDS.1303 and bin37.fa_assembly.RAST.CDS.530 and bin37.fa_assembly.RAST.CDS.530_mRNA and bin37.fa_assembly.RAST.CDS.1585_mRNA and bin37.fa_assembly.RAST.CDS.1302_mRNA and bin37.fa_assembly.RAST.CDS.1303_mRNA and bin37.fa_assembly.RAST.CDS.1585
   KEGG R02926; MetaNetX MNXR101463

11. D-galactose 1-epimerase (rxn40368_c0)
   Galactose <=> alpha-D-Galactose  (cytosol)
   Genes: bin37.fa_assembly.RAST.CDS.1907_mRNA and bin37.fa_assembly.RAST.CDS.1907 and bin37.fa_assembly.RAST.CDS.656 and bin37.fa_assembly.RAST.CDS.656_mRNA
   KEGG R10619; MetaNetX MNXR113944

12. Lactose galactohydrolase (rxn15230_c0), EC 3.2.1.108, 3.2.1.23
   H2O + LACT <=> Galactose + ALPHA-D-GLUCOSE  (cytosol)
   Genes: bin37.fa_assembly.RAST.CDS.992 and bin37.fa_assembly.RAST.CDS.1282_mRNA and bin37.fa_assembly.RAST.CDS.1284_mRNA and bin37.fa_assembly.RAST.CDS.1905 and bin37.fa_assembly.RAST.CDS.614 and bin37.fa_assembly.RAST.CDS.1905_mRNA and bin37.fa_assembly.RAST.CDS.532 and bin37.fa_assembly.RAST.CDS.999 and bin37.fa_assembly.RAST.CDS.999_mRNA and bin37.fa_assembly.RAST.CDS.992_mRNA and bin37.fa_assembly.RAST.CDS.532_mRNA and bin37.fa_assembly.RAST.CDS.1284 and bin37.fa_assembly.RAST.CDS.614_mRNA and bin37.fa_assembly.RAST.CDS.1282 and bin37.fa_assembly.RAST.CDS.1458_mRNA and bin37.fa_assembly.RAST.CDS.1458
   KEGG R01678, R06098; MetaNetX MNXR101023

13. CTP:D-Tagatose 6-phosphate 1-phosphotransferase (rxn02315_c0), EC 2.7.1.11
   CTP + D-Tagatose 6-phosphate => H+ + CDP + D-Tagatose 1,6-biphosphate  (cytosol)
   Genes: bin37.fa_assembly.RAST.CDS.2061_mRNA and bin37.fa_assembly.RAST.CDS.2061
   KEGG R03237; MetaNetX MNXR108039

14. UDPglucose 4-epimerase (rxn00214_c0), EC 5.1.3.2
   UDP-glucose <=> UDP-galactose  (cytosol)
   Genes: bin37.fa_assembly.RAST.CDS.1162_mRNA and bin37.fa_assembly.RAST.CDS.1162
   Rhea 22171; KEGG R00291; MetaNetX MNXR105057, MNXR138907

15. a-galactosidase (stachyose) (rxn02596_c0), EC 3.2.1.22
   H2O + Stachyose => Galactose + Melitose  (cytosol)
   Genes: bin37.fa_assembly.RAST.CDS.1302 and bin37.fa_assembly.RAST.CDS.1303 and bin37.fa_assembly.RAST.CDS.530 and bin37.fa_assembly.RAST.CDS.530_mRNA and bin37.fa_assembly.RAST.CDS.1585_mRNA and bin37.fa_assembly.RAST.CDS.1302_mRNA and bin37.fa_assembly.RAST.CDS.1303_mRNA and bin37.fa_assembly.RAST.CDS.1585
   KEGG R06152, R03634; MetaNetX MNXR100010

16. Raffinose galactohydrolase (rxn00818_c0), EC 3.2.1.22
   H2O + Melitose => Sucrose + Galactose  (cytosol)
   Genes: bin37.fa_assembly.RAST.CDS.1302 and bin37.fa_assembly.RAST.CDS.1303 and bin37.fa_assembly.RAST.CDS.530 and bin37.fa_assembly.RAST.CDS.530_mRNA and bin37.fa_assembly.RAST.CDS.1585_mRNA and bin37.fa_assembly.RAST.CDS.1302_mRNA and bin37.fa_assembly.RAST.CDS.1303_mRNA and bin37.fa_assembly.RAST.CDS.1585
   KEGG R06070, R01103; MetaNetX MNXR103419

17. rxn03838 (rxn03838_c0), EC 3.2.1.22
   H2O + Manninotriose => Galactose + Melibiose  (cytosol)
   Genes: bin37.fa_assembly.RAST.CDS.1302 and bin37.fa_assembly.RAST.CDS.1303 and bin37.fa_assembly.RAST.CDS.530 and bin37.fa_assembly.RAST.CDS.530_mRNA and bin37.fa_assembly.RAST.CDS.1585_mRNA and bin37.fa_assembly.RAST.CDS.1302_mRNA and bin37.fa_assembly.RAST.CDS.1303_mRNA and bin37.fa_assembly.RAST.CDS.1585
   KEGG R05549, R06096; MetaNetX MNXR101747